Cardiolipin Biosynthesis CL(i-12:0/i-17:0/i-24:0/a-21:0) (SMP0052987, PW053895)

Organism: Homo sapiens
Category: Disease

Summary:
Cardiolipin (CL) is an important component of the inner mitochondrial membrane where it constitutes about 20% of the total lipid composition. It is essential for the optimal function of numerous enzymes that are involved in mitochondrial energy metabolism. (Wikipedia) Cardiolipin biosynthesis occurs mainly in the mitochondria, but there also exists an alternative synthesis route for CDP-diacylglycerol that takes place in the endoplasmic reticulum. This second route may supplement this pathway. All membrane-localized enzymes are coloured dark green in the image. First, dihydroxyacetone phosphate (or glycerone phosphate) from glycolysis is used by the cytosolic enzyme glycerol-3-phosphate dehydrogenase [NAD(+)] to synthesize sn-glycerol 3-phosphate. Second, the mitochondrial outer membrane enzyme glycerol-3-phosphate acyltransferase esterifies an acyl-group to the sn-1 position of sn-glycerol 3-phosphate to form 1-acyl-sn-glycerol 3-phosphate (lysophosphatidic acid or LPA). Third, the enzyme 1-acyl-sn-glycerol-3-phosphate acyltransferase converts LPA into phosphatidic acid (PA or 1,2-diacyl-sn-glycerol 3-phosphate) by esterifying an acyl-group to the sn-2 position of the glycerol backbone. PA is then transferred to the inner mitochondrial membrane to continue cardiolipin synthesis. Fourth, magnesium-dependent phosphatidate cytidylyltransferase catalyzes the conversion of PA into CDP-diacylglycerol. Fifth, CDP-diacylglycerol--glycerol-3-phosphate 3-phosphatidyltransferase synthesizes phosphatidylglycerophosphate (PGP). Sixth, phosphatidylglycerophosphatase and protein-tyrosine phosphatase dephosphorylates PGP to form phosphatidylglycerol (PG). Last, cardiolipin synthase catalyzes the synthesis of cardiolipin by transferring a phosphatidyl group from a second CDP-diacylglycerol to PG. It requires a divalent metal cation cofactor. Newly synthesized cardiolipins undergo remodeling, a process carried out by the enzyme tafazzin. A mutated tafazzin gene disrupts this post-synthetic remodeling and causes Barth syndrome (BTHS), an X-linked human disease (PMID: 16973164). BTHS patients seem to lack acyl specificity and consequently, many potential cardiolipin species can exist (PMID: 16226238).

Steps:
1. NADH + Dihydroxyacetone phosphate + Hydrogen Ion => NAD + Glycerol 3-phosphate; catalysed by Glycerol-3-phosphate dehydrogenase [NAD(+)], cytoplasmic (GPD1)
2. Isododecanoyl-CoA + Glycerol 3-phosphate => Coenzyme A + LPA(i-12:0/0:0); catalysed by Glycerol-3-phosphate acyltransferase 1, mitochondrial (GPAM)
3. LPA(i-12:0/0:0) + Isoheptadecanoyl-CoA => Coenzyme A + PA(i-12:0/i-17:0); catalysed by 1-acyl-sn-glycerol-3-phosphate acyltransferase epsilon (AGPAT5)
4. Cytidine triphosphate + PA(i-12:0/i-17:0) => CDP-DG(i-12:0/i-17:0) + Pyrophosphate; catalysed by Phosphatidate cytidylyltransferase 2 (CDS2); EC 2.7.7.41
5. CDP-DG(i-12:0/i-17:0) + Glycerol 3-phosphate => Cytidine monophosphate + PGP(i-12:0/i-17:0); catalysed by CDP-diacylglycerol--glycerol-3-phosphate 3-phosphatidyltransferase, mitochondrial (PGS1); EC 2.7.8.5
6. PGP(i-12:0/i-17:0) + Water => PG(i-12:0/i-17:0) + Phosphate; catalysed by Phosphatidylglycerophosphatase and protein-tyrosine phosphatase 1 (PTPMT1)
7. CDP-DG(i-24:0/a-21:0) + PG(i-12:0/i-17:0) => Cytidine monophosphate + CL(i-12:0/i-17:0/i-24:0/a-21:0); catalysed by Cardiolipin synthase (CRLS1)

Linked pathways:
Glycolysis via Dihydroxyacetone phosphate

Proteins:
Phosphatidate cytidylyltransferase 2 (CDS2, O95674); Cardiolipin synthase (CRLS1, Q9UJA2); CDP-diacylglycerol--glycerol-3-phosphate 3-phosphatidyltransferase, mitochondrial (PGS1, Q32NB8); Glycerol-3-phosphate acyltransferase 1, mitochondrial (GPAM, Q9HCL2); Glycerol-3-phosphate dehydrogenase [NAD(+)], cytoplasmic (GPD1, P21695); Phosphatidylglycerophosphatase and protein-tyrosine phosphatase 1 (PTPMT1, Q8WUK0); 1-acyl-sn-glycerol-3-phosphate acyltransferase epsilon (AGPAT5, Q9NUQ2)

Metabolites:
CDP-DG(i-12:0/i-17:0); CDP-DG(i-24:0/a-21:0); CL(i-12:0/i-17:0/i-24:0/a-21:0); Coenzyme A; Cytidine monophosphate; Cytidine triphosphate; Dihydroxyacetone phosphate; Glycerol 3-phosphate; Hydrogen Ion; Isododecanoyl-CoA; Isoheptadecanoyl-CoA; LPA(i-12:0/0:0); NAD; NADH; PA(i-12:0/i-17:0); PG(i-12:0/i-17:0); PGP(i-12:0/i-17:0); Phosphate; Pyrophosphate; Water

References:
PMID 16678169, PMID 21173190, PMID 22409430, PMID 18238778, PMID 16460752, PMID 24549054, PMID 7772607, PMID 14702039, PMID 17974005